1162717.3 (emmamglass/ProbioticsAndWomensHealth): Glycerophospholipid metabolism
Organism: Pseudostreptobacillus hongkongensis
7 reactions and 5 genes.
The model file names no subsystems; reactions are grouped by the subsystem or pathway that their identifiers have in BiGG, VMH, KEGG or MetaCyc, so a group may be only a fragment of its pathway.
The model names genes by KEGG entries, such as smf:Smon_0592. These are probably homologs, not this organism's own genes.

reaction | equation | compartment | EC | gene rule | PMID
CTP:phosphatidate cytidyltransferase | 1,2-diacyl-sn-glycerol 3-phosphate + CTP ⇌ CDP-diacylglycerol + PPi | cytosol | 2.7.7.41 | smf:Smon_0592 | -
CDPdiacylglycerol:sn-glycerol-3-phosphate 3-phosphatidyltransferase | Glycerol-3-phosphate + CDP-diacylglycerol ⇌ CMP + H+ + Phosphatidylglycerophosphate | cytosol | 2.7.8.5 | smf:Smon_0399 | -
Phosphatidylglycerophosphate phosphohydrolase | Phosphatidylglycerophosphate + H2O ⇌ Phosphatidylglycerol + Phosphate | cytosol | 3.1.3.27 | leo:AMK43_02205 | -
Glycerophosphodiester phosphodiesterase (Glycerophosphoethanolamine) | Glycerophosphoethanolamine + H2O → Aminoethanol + H+ + Glycerol-3-phosphate | cytosol | 3.1.4.2, 3.1.4.46 | gsa:FOC50_05990 | -
1.1.1.8-RXN | Glycerol-3-phosphate + NAD ⇌ Glycerone-phosphate + NADH + H+ | cytosol | 1.1.1.8, 1.1.1.94 | smf:Smon_0576 | -
Glycerol-3-Phosphate Dehydrogenase (Nad(P)+)-(Nadp) | NADP + Glycerol-3-phosphate ⇌ NADPH + H+ + Glycerone-phosphate | cytosol | 1.1.1.94 | smf:Smon_0576 | -
Sn-Glycero-3-Phosphocholine Glycerophosphohydrolase | Glycerophosphocholine + H2O → Choline + H+ + Glycerol-3-phosphate | cytosol | 3.1.4.2, 3.1.4.46 | gsa:FOC50_05990 | -

Genes: smf:Smon_0576, leo:AMK43_02205, smf:Smon_0592, gsa:FOC50_05990, smf:Smon_0399